De Novo Triacylglycerol Biosynthesis TG(18:0/22:5(4Z,7Z,10Z,13Z,16Z)/18:1(11Z)) (SMP0018701, PW019576)

Organism: Homo sapiens
Category: Metabolite Pathway / Metabolic

Summary:
A triglyceride (TG, triacylglycerol, TAG, or triacylglyceride) is an ester derived from glycerol and three fatty acids. Triglycerides are the main constituents of body fat in humans and other animals, as well as vegetable fat. They are also present in the blood to enable the bidirectional transference of adipose fat and blood glucose from the liver, and are a major component of human skin oils. (Wikipedia) De novo biosynthesis of triglycerides is also known as the phosphatidic acid pathway, and it is mainly associated with the liver and adipose tissue. All membrane-localized enzymes are coloured dark green in the image. First, dihydroxyacetone phosphate (or glycerone phosphate) from glycolysis is used by the cytosolic enzyme glycerol-3-phosphate dehydrogenase [NAD(+)] to synthesize sn-glycerol 3-phosphate. Second, the mitochondrial outer membrane enzyme glycerol-3-phosphate acyltransferase esterifies an acyl-group to the sn-1 position of sn-glycerol 3-phosphate to form 1-acyl-sn-glycerol 3-phosphate (lysophosphatidic acid or LPA). The next three steps are localized to the endoplasmic reticulum membrane. The enzyme 1-acyl-sn-glycerol-3-phosphate acyltransferase converts LPA into phosphatidic acid (1,2-diacyl-sn-glycerol 3-phosphate) by esterifying an acyl-group to the sn-2 position of the glycerol backbone. Next, magnesium-dependent phosphatidate phosphatase catalyzes the conversion of phosphatidic acid into diacylglycerol. Last, the enzyme diacylglycerol O-acyltransferase synthesizes triacylglycerol from diacylglycerol and a fatty acyl-CoA.

Steps:
1. NADH + Dihydroxyacetone phosphate + Hydrogen Ion => NAD + Glycerol 3-phosphate; catalyst: Glycerol-3-phosphate dehydrogenase [NAD(+)], cytoplasmic (GPD1)
2. Stearoyl-CoA + Glycerol 3-phosphate => Coenzyme A + LPA(18:0/0:0); catalyst: Glycerol-3-phosphate acyltransferase 1, mitochondrial (GPAM)
3. Osbondoyl-CoA + LPA(18:0/0:0) => Coenzyme A + PA(18:0/22:5(4Z,7Z,10Z,13Z,16Z)); catalyst: 1-acyl-sn-glycerol-3-phosphate acyltransferase alpha (AGPAT1)
4. Water + PA(18:0/22:5(4Z,7Z,10Z,13Z,16Z)) => Phosphate + DG(18:0/22:5(4Z,7Z,10Z,13Z,16Z)/0:0); catalyst: Phosphatidate phosphatase LPIN1 (LPIN1)
5. DG(18:0/22:5(4Z,7Z,10Z,13Z,16Z)/0:0) + cis-Vaccenoyl-CoA => Coenzyme A + TG(18:0/22:5(4Z,7Z,10Z,13Z,16Z)/18:1(11Z)); catalyst: Diacylglycerol O-acyltransferase 1 (DGAT1)

Linked pathways:
Glycolysis via Dihydroxyacetone phosphate

Proteins:
Glycerol-3-phosphate acyltransferase 1, mitochondrial (GPAM, Q9HCL2); Glycerol-3-phosphate dehydrogenase [NAD(+)], cytoplasmic (GPD1, P21695); 1-acyl-sn-glycerol-3-phosphate acyltransferase alpha (AGPAT1, Q99943); Diacylglycerol O-acyltransferase 1 (DGAT1, O75907); Phosphatidate phosphatase LPIN1 (LPIN1, Q14693)

Metabolites:
Coenzyme A; DG(18:0/22:5(4Z,7Z,10Z,13Z,16Z)/0:0); Dihydroxyacetone phosphate; Glycerol 3-phosphate; Hydrogen Ion; LPA(18:0/0:0); NAD; NADH; Osbondoyl-CoA; PA(18:0/22:5(4Z,7Z,10Z,13Z,16Z)); Phosphate; Stearoyl-CoA; TG(18:0/22:5(4Z,7Z,10Z,13Z,16Z)/18:1(11Z)); Water; cis-Vaccenoyl-CoA

References:
PMID 18238778, PMID 21873652, PMID 16214399, PMID 8944226, PMID 24549054, PMID 7772607, PMID 14702039, PMID 17974005